Pyruvate metabolism in Clostridium sp ATCC BAA 442
Subsystem of AGORA2 Clostridium sp ATCC BAA 442, a genome-scale metabolic model of Clostridium sp ATCC BAA 442, version 2.01. It holds 15 reactions and 27 genes.

- Aminoacetaldehyde + H2O + NAD+ <=> Glycine + 2 H+ + NADH in the cytosol. aldehyde dehydrogenase (aminoacetaldehyde, nad[c]) (EC 1.2.1.3), encoded by HMPREF0239_RS05615 or HMPREF0239_RS03395.
- Acetaldehyde + CoA + NAD+ <=> Acetyl-CoA + H+ + NADH in the cytosol. acetaldehyde dehydrogenase (acetylating) (EC 1.2.1.10), encoded by HMPREF0239_RS01610 or HMPREF0239_RS05495.
- Acetyl-CoA + Carboxybiotin-carboxyl-carrier protein => Holocarboxylase (biotin covalent bound to Lys residue of apoC) + Malonyl-CoA in the cytosol. Acetyl-CoA:carbon-dioxide ligase (ADP-forming) (EC 6.4.1.2), encoded by (HMPREF0239_RS12265 or HMPREF0239_RS01410) and (HMPREF0239_RS01415 or HMPREF0239_RS12265).
- Acetyl-CoA + CO2 + Reduced ferredoxin <=> CoA + Oxidized ferredoxin + H+ + Pyruvate in the cytosol. Pyruvate-flavodoxin oxidoreductase (EC 1.2.7.-) (EC 1.2.7.1), encoded by HMPREF0239_RS06165.
- CoA + Pyruvate => Acetyl-CoA + Formate in the cytosol. pyruvate formate lyase (EC 2.3.1.54), encoded by HMPREF0239_RS12985 or HMPREF0239_RS12990.
- Acetyl-CoA + phosphate <=> Acetyl phosphate + CoA in the cytosol. phosphotransacetylase (EC 2.3.1.8), encoded by HMPREF0239_RS16820 or HMPREF0239_RS16305.
- Acetate + ATP <=> Acetyl phosphate + ADP in the cytosol. acetate kinase (EC 2.7.2.1), encoded by HMPREF0239_RS00825.
- D-Glyceraldehyde + H+ + NADH <=> Glycerol + NAD+ in the cytosol. alcohol dehydrogenase (glycerol) (EC 1.1.1.1), encoded by HMPREF0239_RS11010 or HMPREF0239_RS01660 or HMPREF0239_RS18105 or HMPREF0239_RS11740 or HMPREF0239_RS16760 or HMPREF0239_RS15990 or HMPREF0239_RS18095 or HMPREF0239_RS18315.
- 2 Ferricytochrome c + L-lactate => 2 Ferrocytochrome C + 2 H+ + Pyruvate in the cytosol. L-Lactate dehydrogenase, irreversible, encoded by HMPREF0239_RS00465.
- L-lactate + Ubiquinone-8 => Pyruvate + Ubiquinol-8 in the cytosol. L-Lactate dehydrogenase (ubiquinone) (EC 1.1.2.3), encoded by HMPREF0239_RS00465.
- L-lactate + Menaquinone 8 => Menaquinol 8 + Pyruvate in the cytosol. L-Lactate dehydrogenase (menaquinone) (EC 1.1.2.3), encoded by HMPREF0239_RS00465.
- L-malate + NADP+ => CO2 + NADPH + Pyruvate in the cytosol. Malic Enzyme (NADP) (EC 1.1.1.40), encoded by HMPREF0239_RS10605.
- Dihydroxyacetone phosphate => methylglyoxal + phosphate in the cytosol. Methylglyoxal Synthase (EC 4.2.3.3), encoded by HMPREF0239_RS16850.
- Reduced glutathione + methylglyoxal => (R)-S-lactoylglutathionate(1-) in the cytosol. Lactoylglutathione Lyase (EC 4.4.1.5), encoded by HMPREF0239_RS20185.
- H2O + (R)-S-lactoylglutathionate(1-) => Reduced glutathione + H+ + D-lactate in the cytosol. Hydroxyacylglutathione Hydrolase (EC 3.1.2.6), encoded by HMPREF0239_RS07640 or HMPREF0239_RS02055.

Genes: HMPREF0239_RS05615, HMPREF0239_RS03395, HMPREF0239_RS01610, HMPREF0239_RS05495, HMPREF0239_RS12265, HMPREF0239_RS01410, HMPREF0239_RS01415, HMPREF0239_RS00825, HMPREF0239_RS11010, HMPREF0239_RS01660, HMPREF0239_RS18105, HMPREF0239_RS11740, HMPREF0239_RS16760, HMPREF0239_RS15990, HMPREF0239_RS18095, HMPREF0239_RS18315, HMPREF0239_RS07640, HMPREF0239_RS02055, HMPREF0239_RS20185, HMPREF0239_RS00465, HMPREF0239_RS10605, HMPREF0239_RS16850, HMPREF0239_RS12985, HMPREF0239_RS12990, HMPREF0239_RS06165, HMPREF0239_RS16820, HMPREF0239_RS16305